One subsystem of Bacteroides fragilis YCH46 (cgj-tang/MAMBO_MCMC_run), a genome-scale metabolic model of Bacteroides fragilis YCH46: 3 reactions and 6 genes.
The model file names no subsystems; reactions are grouped by the subsystem or pathway that their identifiers have in BiGG, VMH, KEGG or MetaCyc, so a group may be only a fragment of its pathway.

1. fatty-acid--CoA ligase (hexadecanoate), EC 6.2.1.3
   ATP + CoA + Hexadecanoate (n-C16:0) <-> AMP + Palmitoyl-CoA (n-C16:0CoA) + Diphosphate  (cytosol)
   Genes: 6666666.58861.peg.2214 [g25] or 6666666.58861.peg.1494 [g26] or 6666666.58861.peg.3987 [g27] or 6666666.58861.peg.1886 [g28] or 6666666.58861.peg.4613 [g29] or 6666666.58861.peg.428 [g30]

2. fatty-acid--CoA ligase (hexadecenoate), EC 3.1.2.14
   ATP + CoA + Hexadecenoate (n-C16:1) <-> AMP + Hexadecenoyl-CoA (n-C16:1CoA) + Diphosphate  (cytosol)
   Genes: 6666666.58861.peg.2214 [g25] or 6666666.58861.peg.1494 [g26] or 6666666.58861.peg.3987 [g27] or 6666666.58861.peg.1886 [g28] or 6666666.58861.peg.4613 [g29] or 6666666.58861.peg.428 [g30]

3. fatty-acid--CoA ligase (octadecenoate), EC 6.2.1.3
   ATP + CoA + octadecenoate (n-C18:1) <-> AMP + Octadecenoyl-CoA (n-C18:1CoA) + Diphosphate  (cytosol)
   Genes: 6666666.58861.peg.2214 [g25] or 6666666.58861.peg.1494 [g26] or 6666666.58861.peg.3987 [g27] or 6666666.58861.peg.1886 [g28] or 6666666.58861.peg.4613 [g29] or 6666666.58861.peg.428 [g30]

Genes: 6666666.58861.peg.2214, 6666666.58861.peg.1494, 6666666.58861.peg.3987, 6666666.58861.peg.1886, 6666666.58861.peg.4613, 6666666.58861.peg.428

Subsystem: Fatty acid activation